# Sphingolipid metabolism - Salmonella enterica subsp. enterica serovar Enteritidis EC20090332
KEGG pathway senv00600
Organism: Salmonella enterica subsp. enterica serovar Enteritidis EC20090332 (Prokaryotes > Bacteria > Enterobacteria > Salmonella)
The steps and any description are KEGG's general ones. This genome's genes are matched to them by orthology.
Class: Metabolism > Lipid metabolism

Reactions:
Digalactosylceramide => Galactosylceramide. Digalactosylceramide + H2O <=> Galactosylceramide + D-Galactose (R04019, EC 3.2.1.22). Catalysed by alpha-galactosidase: AU39_21065.
alpha-D-Galactosyl-(1->4)-beta-D-galactosyl-(1->4)-beta-D-glucosyl-(1<->1)-ceramide => Lactosylceramide. alpha-D-Galactosyl-(1->4)-beta-D-galactosyl-(1->4)-beta-D-glucosyl-(1<->1)-ceramide + H2O <=> D-Galactose + Lactosylceramide (R03618, EC 3.2.1.22). Catalysed by alpha-galactosidase: AU39_21065.
